One subsystem of SRR9205836.asm1 (Gibbons-Lab/2021_microbiome_course_data), a genome-scale metabolic model of an organism or community that the file does not name: 25 reactions and 10 genes.
The model file names no subsystems; reactions are grouped by the subsystem or pathway that their identifiers have in BiGG, VMH, KEGG or MetaCyc, so a group may be only a fragment of its pathway.

- 1,4-alpha-D-glucan [extracellular space] => 1,4-alpha-D-glucan [periplasm]. 1,4-alpha-D-glucan transport via diffusion (extracellular to periplasm) irreversible (EC 2.4.1.161), no gene assigned.
- 2,5-diketo-D-gluconate [extracellular space] <=> 2,5-diketo-D-gluconate [periplasm]. 2 5 diketo D gluconate transport via diffusion  extracellular to periplasm, no gene assigned.
- Ampicillin [extracellular space] <=> Ampicillin [periplasm]. Ampicilin transport  extracellular, no gene assigned.
- L-Carnosine [extracellular space] <=> L-Carnosine [periplasm]. L Carnosine transport via diffusion  extracellular to periplasm, no gene assigned.
- Chloramphenicol [periplasm] + H+ [periplasm] => Chloramphenicol [extracellular space] + H+ [cytosol]. Chloramphenicol transport via TolC system, encoded by k141_48_49 or (k141_18_184 and k141_44_30) or (k141_18_183 and k141_18_184 and k141_60_97).
- Carbon monoxide [extracellular space] <=> Carbon monoxide [periplasm]. Co transport via diffusion (extracellular to periplasm), spontaneous (no gene).
- Doxorubicin [periplasm] + H+ [periplasm] => Doxorubicin [extracellular space] + H+ [cytosol]. Doxorubicin transport via TolC system, encoded by k141_18_184 and k141_44_30.
- Fe(III)dicitrate [extracellular space] + H+ [periplasm] => Fe(III)dicitrate [periplasm] + H+ [cytosol]. Ferric-dicitrate transport via ton system (extracellular), encoded by k141_41_790.
- Fe-enterobactin [extracellular space] + H+ [periplasm] => Fe-enterobactin [periplasm] + H+ [cytosol]. Fe-enterobactin transport via ton system (extracellular), encoded by k141_22_105 or k141_60_383.
- Fusidic acid [periplasm] + H+ [periplasm] => Fusidic acid [extracellular space] + H+ [cytosol]. Fusidic acid transport via TolC system, encoded by k141_18_184 and k141_44_30.
- 5-Methylcytosine [extracellular space] <=> 5-Methylcytosine [periplasm]. Cytosine transport in via diffusion, no gene assigned.
- 1-O-methyl-Beta-D-glucuronate [extracellular space] <=> 1-O-methyl-Beta-D-glucuronate [periplasm]. 1-O-methyl-Beta-D-glucuronate via diffusion (extracellular), no gene assigned.
- M-Xylene [extracellular space] <=> M-Xylene [periplasm]. M xylene  outer membrane porin transport, no gene assigned.
- Nitrogen [extracellular space] <=> Nitrogen [periplasm]. Nitrogen exchange, diffusion (extra-organism to periplasm), no gene assigned.
- Pentanoate [extracellular space] <=> Pentanoate [periplasm]. Pentanoate transport via diffusion (extracellular to periplasm), no gene assigned.
- P-methyltoluene [extracellular space] <=> P-methyltoluene [periplasm]. P xylene  outer membrane porin transport, no gene assigned.
- H+ [periplasm] + Salmochelin-S4-Fe-III [extracellular space] => H+ [cytosol] + Salmochelin-S4-Fe-III [periplasm]. Salmochelin S4 Fe III transport via ton system extracellular, encoded by k141_22_105 or k141_60_383 or k141_8_42.
- H+ [periplasm] + Siroheme [extracellular space] => H+ [cytosol] + Siroheme [periplasm]. Siroheme ton dependend transport system  extracellular to periplasm, encoded by k141_19_30.
- 2 4 6 Trinitrotoluene [extracellular space] => 2 4 6 Trinitrotoluene [periplasm]. Trinitrotoluene transport via diffusion  extracellular to periplasm  irreversible, no gene assigned.
- Toluene [extracellular space] <=> Toluene [periplasm]. Toluene  outer membrane porin transport, no gene assigned.
- H+ [periplasm] + Tetracycline [periplasm] => H+ [cytosol] + Tetracycline [extracellular space]. Tetracycline transport via TolC system, encoded by k141_48_49 or (k141_18_184 and k141_44_30) or (k141_18_183 and k141_18_184 and k141_60_97).
- Novobiocin [extracellular space] <=> Novobiocin [periplasm]. Novobiocin transport via diffusion (extracellular to periplasm), spontaneous (no gene).
- H+ [periplasm] + Novobiocin [periplasm] => H+ [cytosol] + Novobiocin [extracellular space]. Novobiocin transport via TolC system, encoded by k141_18_184 and k141_44_30.
- Protoheme [periplasm] => Protoheme [extracellular space]. Protoheme transport irreversible out via diffusion (periplasm to extracellular), no gene assigned.
- H+ [periplasm] + Protoheme [extracellular space] => H+ [cytosol] + Protoheme [periplasm]. Heme ton dependend transport system  extracellular to periplasm, encoded by k141_19_30.

Genes: k141_48_49, k141_18_184, k141_44_30, k141_18_183, k141_60_97, k141_41_790, k141_22_105, k141_60_383, k141_19_30, k141_8_42

Subsystem: Transport, Outer Membrane